Path2Models BMID000000141422: Nitrogen metabolism
Organism: Acidovorax ebreus (strain TPSY)
27 reactions and 45 genes.
The model assigns no subsystems; reactions are grouped by the KEGG pathway of their KEGG reaction, so a group may be only a fragment of its pathway. Arrows are two-way because the pipeline did not curate directions.

1. L-Glutamate:ammonia ligase (ADP-forming) (MNXR32767_i), EC 6.3.1.2
   H(+) + L-glutamine zwitterion + ADP + phosphate <=> NH4(+) + ATP + L-glutamate  (intracellular)
   Genes: Dtpsy_1109 or Dtpsy_3136 or MetaCyc_GHOO_1125_MONOMER
   KEGG R00253

2. L-Glutamate:NADP+ oxidoreductase (transaminating) (MNXR31609_i), EC 1.4.1.13
   H(+) + 2-oxoglutarate + L-glutamine zwitterion + NADPH <=> NADP(+) + 2 L-glutamate  (intracellular)
   Genes: Dtpsy_0709 or Dtpsy_0710 or Dtpsy_0153 or Dtpsy_0892 or Dtpsy_1459 or MetaCyc_GHOO_712_MONOMER
   KEGG R00114

3. L-glutamate:NAD+ oxidoreductase (transaminating) (MNXR31608_i), EC 1.4.1.14
   H(+) + NADH(2-) + 2-oxoglutarate + L-glutamine zwitterion <=> NAD(+) + 2 L-glutamate  (intracellular)
   Genes: Dtpsy_0709 or Dtpsy_0710 or Dtpsy_0153 or Dtpsy_0892 or Dtpsy_1459 or MetaCyc_GHOO_712_MONOMER
   KEGG R00093

4. L-glutamate:NAD+ oxidoreductase (deaminating) (MNXR32818_i), EC 1.4.1.2, 1.4.1.3, 1.4.1.4
   H2O + NAD(+) + L-glutamate <=> H(+) + NADH(2-) + NH4(+) + 2-oxoglutarate  (intracellular)
   Genes: Dtpsy_0153 or Dtpsy_0892 or Dtpsy_1459 or Dtpsy_0709 or Dtpsy_0710
   KEGG R00243

5. L-Glutamate:NADP+ oxidoreductase (deaminating) (MNXR33333_i), EC 1.4.1.13, 1.4.1.2, 1.4.1.3, 1.4.1.4
   H2O + NADP(+) + L-glutamate <=> H(+) + NH4(+) + 2-oxoglutarate + NADPH  (intracellular)
   Genes: Dtpsy_0153 or Dtpsy_0892 or Dtpsy_1459 or Dtpsy_0709 or Dtpsy_0710 or MetaCyc_GHOO_712_MONOMER or MetaCyc_GHOO_900_MONOMER or MetaCyc_GHOO_1484_MONOMER
   KEGG R00248

6. L-glutamate:ferredoxin oxidoreductase (transaminating) (MNXR35431_i), EC 1.4.7.1
   2 H(+) + 2 reduced ferredoxin + 2-oxoglutarate + L-glutamine zwitterion <=> 2 oxidized ferredoxin + 2 L-glutamate  (intracellular)
   Genes: MetaCyc_GHOO_712_MONOMER or MetaCyc_GHOO_711_MONOMER
   KEGG R00021

7. nitrite:ferredoxin oxidoreductase (MNXR7602_i), EC 1.7.7.2
   nitrite + 2 oxidized ferredoxin + H2O <=> 2 reduced ferredoxin + nitrate  (intracellular)
   Genes: Dtpsy_0427 or Dtpsy_0428 or Dtpsy_0429 or Dtpsy_0430 or Dtpsy_2330 or MetaCyc_GHOO_429_MONOMER
   KEGG R00791

8. Ammonia:ferredoxin oxidoreductase (MNXR56716_i), EC 1.7.7.1
   7 H(+) + nitrite + 6 reduced ferredoxin <=> NH4(+) + 6 oxidized ferredoxin + 2 H2O  (intracellular)
   Genes: Dtpsy_2328 or Dtpsy_2329
   KEGG R00790

9. ammonia:NAD+ oxidoreductase (MNXR7368_i), EC 1.7.1.10, 1.7.99.1
   2 H(+) + NADH(2-) + hydroxylamine <=> NH4(+) + H2O + NAD(+)  (intracellular)
   Genes: Dtpsy_1717
   KEGG R00143

10. NIRBD-RXN.c (MNXR55793_i), EC 1.6.6.-, 1.7.1.4
   5 H(+) + 3 NADH(2-) + nitrite <=> NH4(+) + 2 H2O + 3 NAD(+)  (intracellular)
   Genes: Dtpsy_2328 or Dtpsy_2329
   KEGG R00787

11. nitrite:NAD+ oxidoreductase (MNXR10236_i), EC 1.17.3.2, 1.7.1.1, 1.7.1.2
   H(+) + NADH(2-) + nitrate <=> nitrite + H2O + NAD(+)  (intracellular)
   Genes: Dtpsy_0427 or Dtpsy_0428 or Dtpsy_0429 or Dtpsy_0430 or Dtpsy_2330
   KEGG R00794

12. nitrous-oxide:NAD+ oxidoreductase (MNXR3817_i), EC 1.7.1.14, 1.7.2.5, 1.7.99.7
   H2O + dinitrogen oxide + NAD(+) <=> H(+) + NADH(2-) + 2 nitric oxide  (intracellular)
   Genes: Dtpsy_0109 or Dtpsy_2767 or Dtpsy_2768
   KEGG R02492

13. nitric-oxide:ferricytochrome-c oxidoreductase (MNXR14661_i), EC 1.7.2.1
   H2O + nitric oxide + ferricytochrome c <=> H(+) + nitrite + ferrocytochrome c  (intracellular)
   Genes: Dtpsy_1717
   KEGG R00783

14. nitrogen:ferricytochrome-c oxidoreductase (N2O-forming) (MNXR59403_i), EC 1.7.2.4
   H2O + 2 ferricytochrome c + dinitrogen <=> 2 H(+) + 2 ferrocytochrome c + dinitrogen oxide  (intracellular)
   Genes: Dtpsy_1060
   KEGG R02804

15. nitrous-oxide:ferricytochrome-c oxidoreductase (MNXR14561_i), EC 1.7.2.5
   H2O + 2 ferricytochrome c + dinitrogen oxide <=> 2 H(+) + 2 nitric oxide + 2 ferrocytochrome c  (intracellular)
   Genes: Dtpsy_0109 or Dtpsy_2767 or Dtpsy_2768
   KEGG R00294

16. ammonia:ferricytochrome-c oxidoreductase (MNXR16264_i), EC 1.7.2.2
   6 H(+) + nitrite + 6 ferrocytochrome c <=> NH4(+) + 2 H2O + 6 ferricytochrome c  (intracellular)
   Genes: Dtpsy_2328 or Dtpsy_2329
   KEGG R05712

17. Nitrite reductase (NAD(P)H) (MNXR55794_i), EC 1.7.1.4
   5 H(+) + nitrite + 3 NADPH <=> NH4(+) + 2 H2O + 3 NADP(+)  (intracellular)
   Genes: Dtpsy_2328 or Dtpsy_2329 or MetaCyc_GHOO_2370_MONOMER or MetaCyc_GHOO_2371_MONOMER
   KEGG R00789

18. nitrite:NADP+ oxidoreductase (MNXR6576_i), EC 1.7.1.1, 1.7.1.2, 1.7.1.3
   H(+) + nitrate + NADPH <=> nitrite + H2O + NADP(+)  (intracellular)
   Genes: Dtpsy_0427 or Dtpsy_0428 or Dtpsy_0429 or Dtpsy_0430 or Dtpsy_2330 or MetaCyc_GHOO_429_MONOMER
   KEGG R00796

19. nitrous-oxide:NADP+ oxidoreductase (MNXR9366_i), EC 1.7.1.14, 1.7.2.5
   H2O + NADP(+) + dinitrogen oxide <=> H(+) + 2 nitric oxide + NADPH  (intracellular)
   Genes: Dtpsy_0109 or Dtpsy_2767 or Dtpsy_2768 or MetaCyc_GHOO_109_MONOMER or MetaCyc_GHOO_2811_MONOMER
   KEGG R09446

20. nitric-oxide:oxidized azurin oxidoreductase (MNXR59187_i), EC 1.7.2.1
   H2O + nitric oxide + an oxidized azurin <=> H(+) + nitrite + a reduced azurin  (intracellular)
   Genes: Dtpsy_1717
   KEGG R00785

21. nitrite:acceptor oxidoreductase (MNXR56726_i), EC 1.7.99.4
   nitrite + H2O + an oxidized electron acceptor <=> nitrate + AH2  (intracellular)
   Genes: Dtpsy_0427 or Dtpsy_0428 or Dtpsy_0429 or Dtpsy_0430 or Dtpsy_2330 or MetaCyc_GHOO_429_MONOMER or MetaCyc_GHOO_430_MONOMER or MetaCyc_GHOO_432_MONOMER
   KEGG R00798

22. ethylnitronate:oxygen 2-oxidoreductase (nitrite-forming) (MNXR59104_i), EC 1.13.12.16
   H(+) + nitrite + H2O + flavin mononucleotide + acetaldehyde <=> FMNH2 + nitroethane + dioxygen  (intracellular)
   Genes: Dtpsy_0207 or Dtpsy_2296 or Dtpsy_3013 or Dtpsy_3114
   KEGG R00025

23. R09808 (MNXR19022_i), EC 1.7.1.14
   dinitrogen oxide + dinitrogen <=> hydrogen azide + nitric oxide  (intracellular)
   Genes: Dtpsy_0109 or Dtpsy_2767 or Dtpsy_2768
   KEGG R09808

24. R09809 (MNXR19023_i), EC 1.7.1.14
   H2O + dinitrogen oxide <=> NH4(+) + nitric oxide  (intracellular)
   Genes: Dtpsy_0109 or Dtpsy_2767 or Dtpsy_2768
   KEGG R09809

25. Nitrile aminohydrolase (MNXR14622_i), EC 3.5.5.1, 3.5.5.2, 3.5.5.5, 3.5.5.7
   2 H2O + a nitrile <=> NH4(+) + fatty acid anion  (intracellular)
   Genes: Dtpsy_3367 or MetaCyc_GHOO_3432_MONOMER
   KEGG R00540

26. Carbon-dioxide:ammonia ligase (ADP-forming,carbamate-phosphorylating) (MNXR6370_i), EC 6.3.4.16
   3 H(+) + carbamoyl phosphate(2-) + 2 ADP + phosphate <=> CO(2) + NH4(+) + H2O + 2 ATP  (intracellular)
   Genes: MetaCyc_GHOO_1481_MONOMER or MetaCyc_GHOO_1483_MONOMER
   KEGG R00149

27. carbonate hydro-lyase (carbon-dioxide-forming) (MNXR2856_i), EC 1.6.5.4, 4.2.1.1
   H(+) + bicarbonate <=> CO(2) + H2O  (intracellular)
   Genes: Dtpsy_0432 or Dtpsy_3056 or MetaCyc_GHOO_434_MONOMER or MetaCyc_GHOO_947_MONOMER or MetaCyc_GHOO_1049_MONOMER or MetaCyc_GHOO_3104_MONOMER
   KEGG R00132, R10092